Arginine and proline metabolism in Shigella sonnei 3233 85
Subsystem of AGORA2 Shigella sonnei 3233 85, a genome-scale metabolic model of Shigella sonnei 3233 85, version 2.01. It holds 31 reactions and 26 genes.

1. 5-deoxyadenosine nuclosidase
   5-Deoxyadenosine + H2O → 5-deoxyribose + Adenine  (cytosol)

2. acetylornithine transaminase, EC 2.6.1.11
   N(2)-acetyl-L-ornithine + 2-Oxoglutarate ⇌ 2-acetamido-5-oxopentanoate + L-glutamate  (cytosol)
   Genes: 766163.3.4583_7.peg
   MetaNetX MNXR30610

3. glutamate 5-kinase, EC 2.7.2.11
   ATP + L-glutamate → ADP + L-Glutamate 5-phosphate  (cytosol)
   Genes: 766163.3.2108.peg
   MetaNetX MNXR32778

4. Glutamate-5-semialdehyde dehydrogenase, reversible, EC 1.2.1.41
   L-Glutamate 5-phosphate + H+ + NADPH ⇌ L-Glutamate 5-semialdehyde + NADP+ + phosphate  (cytosol)
   Genes: BD79_RS13120
   MetaNetX MNXR2454

5. ornithine transacetylase, EC 2.3.1.35
   N(2)-acetyl-L-ornithine + L-glutamate ⇌ N-acetyl-L-glutamate(2-) + Ornithine  (cytosol)
   Genes: 766163.3.4582_17.peg
   MetaNetX MNXR32051

6. acetylglutamate kinase, EC 2.7.2.8
   N-acetyl-L-glutamate(2-) + ATP → N-acetyl-L-gamma-glutamyl phosphate(3-) + ADP  (cytosol)
   Genes: BD79_RS02250
   MetaNetX MNXR382

7. Adenosylmethionine Decarboxylase, EC 4.1.1.50
   S-Adenosyl-L-methionine + H+ → S-Adenosylmethioninamine + CO2  (cytosol)
   Genes: BD79_RS21595
   Rhea 15984; KEGG R00178; MetaNetX MNXR95455

8. allophanate hydrolase, EC 3.5.1.54
   Allophanate + H2O + 3 H+ → 2 CO2 + 2 Ammonium  (cytosol)
   Genes: BD79_RS19005 and BD79_RS19000
   MetaNetX MNXR81667

9. amidase, EC 3.5.1.4
   4-Guanidinobutanamide + H2O → 4-Guanidinobutanoate + Ammonium  (cytosol)
   Genes: BD79_RS20980
   MetaNetX MNXR81677

10. amidase, EC 3.5.1.4
   H2O + 2-Phenylacetamide → Ammonium + phenylacetate  (cytosol)
   Genes: BD79_RS20980
   MetaNetX MNXR81678

11. amidase, EC 3.5.1.4
   Acetamide + H2O → Acetate + Ammonium  (cytosol)
   Genes: BD79_RS20980
   MetaNetX MNXR81680

12. amidase, EC 3.5.1.4
   Acrylamide + H2O → acrylate + Ammonium  (cytosol)
   Genes: BD79_RS20980
   MetaNetX MNXR81681

13. arginine decarboxylase, EC 4.1.1.19
   L-arginine + H+ → agmatinium(2+) + CO2  (cytosol)
   Genes: BD79_RS01635 or BD79_RS07310
   MetaNetX MNXR778

14. agmatinase, EC 3.5.3.11
   agmatinium(2+) + H2O → Putrescine + Urea  (cytosol)
   Genes: BD79_RS07315
   MetaNetX MNXR558

15. Putrescine Transaminase, EC 2.6.1.29
   2-Oxoglutarate + Putrescine → 4-Aminobutanal + L-glutamate  (cytosol)
   Genes: BD79_RS06660
   MetaNetX MNXR32288

16. Arginine succinyltransferase, EC 2.3.1.109
   L-arginine + Succinyl-CoA → CoA + H+ + N2-Succinyl-L-arginine  (cytosol)
   Genes: BD79_RS15730
   MetaNetX MNXR879

17. Succinylarginine dihydrolase, EC 2.6.1.69
   2 H2O + 2 H+ + N2-Succinyl-L-arginine → CO2 + 2 Ammonium + N2-Succinyl-L-ornithine  (cytosol)
   Genes: BD79_RS15725
   MetaNetX MNXR84149

18. Succinylornithine transaminase, EC 2.6.1.81
   2-Oxoglutarate + N2-Succinyl-L-ornithine → L-glutamate + N2-Succinyl-L-glutamate 5-semialdehyde  (cytosol)
   Genes: BD79_RS15735
   MetaNetX MNXR32423

19. Carbamate kinase
   ATP + CO2 + Ammonium → ADP + Carbamoyl phosphate + 2 H+  (cytosol)
   Genes: BD79_RS19755 or BD79_RS20585

20. L-Erythro-4-Hydroxyglutamate:2-Oxoglutarate Aminotransferase, EC 2.6.1.1
   2-Oxoglutarate + erythro-4-hydroxy-L-glutamate(1-) → 4-hydroxy-2-oxoglutarate(2-) + L-glutamate  (cytosol)
   Genes: BD79_RS17755
   MetaNetX MNXR33771

21. 2-dehydro-3-deoxy-phosphogluconate aldolase, EC 4.1.2.14
   4-hydroxy-2-oxoglutarate(2-) ⇌ glyoxylate + Pyruvate  (cytosol)
   Genes: BD79_RS16235 and BD79_RS16235
   MetaNetX MNXR1487

22. gamma-glutamyl-gamma aminobutyric acid dehydrogenase, EC 1.2.1.-
   gamma-glutamyl-gamma-butyraldehyde + H2O + NADP+ ⇌ gamma-glutamyl-gamma aminobutyric acid + 2 H+ + NADPH  (cytosol)
   Genes: BD79_RS13450
   MetaNetX MNXR2598

23. Gamma-glutamyl-gamma aminobutyric acid dehydrogenase, NAD, EC 1.2.1.-
   gamma-glutamyl-gamma-butyraldehyde + H2O + NAD+ ⇌ gamma-glutamyl-gamma aminobutyric acid + 2 H+ + NADH  (cytosol)
   Genes: BD79_RS13450
   MetaNetX MNXR85589

24. methylthioadenosine nucleosidase, EC 3.2.2.16
   5-Methylthioadenosine + H2O → 5-Methylthio-D-ribose + Adenine  (cytosol)
   Genes: BD79_RS21405 and BD79_RS21405
   MetaNetX MNXR3638

25. L-ProlineNADP+ 5-oxidoreductase, EC 1.5.1.2
   NADP+ + L-proline ⇌ 1-Pyrroline-5-carboxylate + 2 H+ + NADPH  (cytosol)
   Genes: BD79_RS20465
   MetaNetX MNXR7299

26. L-ProlineNAD+ 5-Oxidoreductase, EC 1.5.1.2, 1.5.99.8
   NAD+ + L-proline → 1-Pyrroline-5-carboxylate + 2 H+ + NADH  (cytosol)
   Genes: BD79_RS20465
   Rhea 14108; KEGG R01248; MetaNetX MNXR102303

27. Proline Dehydrogenase, EC 1.5.-.-, 1.5.99.8
   FAD + L-proline → 1-Pyrroline-5-carboxylate + FADH2 + H+  (cytosol)
   Genes: BD79_RS17365
   KEGG R10507; MetaNetX MNXR103187

28. Proline dehydrogenase (trans-4-Hydroxy-L-proline), EC 1.5.99.8
   trans-4-hydroxy-L-proline + FAD ⇌ L-1-Pyrroline-3-hydroxy-5-carboxylate + FADH2 + H+  (cytosol)
   Genes: BD79_RS17365
   MetaNetX MNXR85051

29. Succinylglutamate desuccinylase, EC 3.5.1.96
   H2O + N2-Succinyl-L-glutamate → L-glutamate + Succinate  (cytosol)
   Genes: BD79_RS15720
   MetaNetX MNXR32394

30. Glutathionylspermidine amidase, EC 3.5.1.78
   Glutathionylspermidine + H2O → Reduced glutathione + Spermidine  (cytosol)
   Genes: BD79_RS07035
   MetaNetX MNXR2822

31. Glutathionylspermidine synthetase, EC 6.3.1.8
   ATP + Reduced glutathione + Spermidine → ADP + Glutathionylspermidine + H+ + phosphate  (cytosol)
   Genes: BD79_RS07035
   MetaNetX MNXR2823